One subsystem of SRR9220455.asm1 (Gibbons-Lab/2021_microbiome_course_data), a genome-scale metabolic model of an organism or community that the file does not name: 8 reactions and 8 genes.
The model file names no subsystems; reactions are grouped by the subsystem or pathway that their identifiers have in BiGG, VMH, KEGG or MetaCyc, so a group may be only a fragment of its pathway.

1. Anthranilate synthase 2, EC 4.1.3.27
   Chorismate + Ammonium => Anthranilate + H2O + H+ + Pyruvate  (cytosol)
   Genes: k141_22_99 or k141_34_173 or (k141_22_98 and k141_22_99) or (k141_22_99 and k141_34_173)

2. Prephenate transaminase
   L-Glutamate + H+ + Prephenate <=> L-Arogenate + 2-Oxoglutarate  (cytosol)
   Genes: k141_33_48

3. L-Arogenate hydro-lyase, EC 4.2.1.51, 4.2.1.91
   L-Arogenate => CO2 + H2O + L-Phenylalanine  (cytosol)
   Genes: k141_48_6

4. Phenylalanine racemase
   L-Phenylalanine <=> D-phenylalanine + 2 H+  (cytosol)

5. Quinate dehydrogenase  pyrroloquinoline quinone, EC 1.1.5.8, 1.1.99.25
   Pyrroloquinoline-quinone + Quinate <=> 3-Dehydroquinate + Reduced pyrroloquinoline-quinone  (cytosol)
   Genes: k141_89_296

6. Quinate dehydrogenase  NADP
   Nicotinamide adenine dinucleotide phosphate + Quinate <=> 3-Dehydroquinate + H+ + Nicotinamide adenine dinucleotide phosphate - reduced  (cytosol)
   Genes: k141_23_45

7. QSDH
   Pyrroloquinoline-quinone + Shikimate <=> 3-Dehydroshikimate + Reduced pyrroloquinoline-quinone  (cytosol)
   Genes: k141_89_296

8. SKDH_1
   3-Dehydroshikimate + H+ + Nicotinamide adenine dinucleotide - reduced => Nicotinamide adenine dinucleotide + Shikimate  (cytosol)
   Genes: k141_28_278

Genes: k141_22_99, k141_34_173, k141_22_98, k141_33_48, k141_48_6, k141_89_296, k141_23_45, k141_28_278

Subsystem: Phenylalanine, tyrosine and tryptophan biosynthesis